One subsystem of Genome-scale model of Yarrowia lipolytica W29 (Ampholyt/ppa-yli-comparison), a genome-scale metabolic model of Yarrowia lipolytica: 14 reactions and 18 genes.

1. catalase, EC 1.11.1.6
   2 hydrogen peroxide_H2O2 → oxygen_O2 + 2 H2O_H2O  (peroxisomal)
   Genes: COBRAProtein227 or COBRAProtein228 or COBRAProtein229

2. Glycolate:oxygen 2-oxidoreductase
   oxygen_O2 + Glycolate → glyoxylate_C2H2O3 + Hydrogen peroxide  (peroxisomal)
   Genes: COBRAProtein1028

3. malate synthase, EC 2.3.3.9
   acetyl-CoA_C23H38N7O17P3S + H2O_H2O + glyoxylate_C2H2O3 → H+_p+1 + coenzyme A_C21H36N7O16P3S + (S)-malate_C4H6O5  (peroxisomal)
   Genes: COBRAProtein482 or COBRAProtein483

4. malate dehydrogenase, peroxisomal, EC 1.1.1.37
   NAD_C21H27N7O14P2 + (S)-malate_C4H6O5 ⇌ H+_p+1 + NADH_C21H29N7O14P2 + oxaloacetate_C4H4O5  (peroxisomal)
   Genes: COBRAProtein480 or COBRAProtein481

5. citrate synthase, peroxisomal, EC 2.3.3.1
   acetyl-CoA_C23H38N7O17P3S + oxaloacetate_C4H4O5 + H2O_H2O → H+_p+1 + coenzyme A_C21H36N7O16P3S + citrate_C6H8O7  (peroxisomal)
   Genes: COBRAProtein34 or COBRAProtein35

6. cis-aconitate(3-) to isocitrate, EC 4.2.1.3
   H2O_H2O + cis-aconitate_C6H6O6 ⇌ isocitrate_C6H8O7  (mitochondria)
   Genes: COBRAProtein246 or COBRAProtein247

7. glycine cleavage system
   NAD_C21H27N7O14P2 + THF_C19H23N7O6 + L-glycine_C2H5NO2 → H+_p+1 + NADH_C21H29N7O14P2 + carbon dioxide_CO2 + 5,10-methylenetetrahydrofolate_C20H23N7O6 + ammonium_H3N  (mitochondria)
   Genes: COBRAProtein387 and COBRAProtein388 and COBRAProtein386 and COBRAProtein385

8. malate dehydrogenase, EC 1.1.1.37
   NAD_C21H27N7O14P2 + (S)-malate_C4H6O5 ⇌ H+_p+1 + NADH_C21H29N7O14P2 + oxaloacetate_C4H4O5  (mitochondria)
   Genes: COBRAProtein480 or COBRAProtein481

9. citrate synthase, EC 2.3.3.1
   H2O_H2O + acetyl-CoA_C23H38N7O17P3S + oxaloacetate_C4H4O5 → H+_p+1 + coenzyme A_C21H36N7O16P3S + citrate_C6H8O7  (mitochondria)
   Genes: COBRAProtein34 or COBRAProtein35

10. isocitrate lyase, EC 4.1.3.1
   isocitrate_C6H8O7 → glyoxylate_C2H2O3 + succinate_C4H6O4  (cytosol)
   Genes: COBRAProtein452 or COBRAProtein453

11. malate synthase, EC 2.3.3.9
   H2O_H2O + acetyl-CoA_C23H38N7O17P3S + glyoxylate_C2H2O3 → H+_p+1 + coenzyme A_C21H36N7O16P3S + (S)-malate_C4H6O5  (cytosol)
   Genes: COBRAProtein482 or COBRAProtein483

12. malate dehydrogenase, cytoplasmic, EC 1.1.1.37
   NAD_C21H27N7O14P2 + (S)-malate_C4H6O5 ⇌ H+_p+1 + NADH_C21H29N7O14P2 + oxaloacetate_C4H4O5  (cytosol)
   Genes: COBRAProtein481

13. catalase, EC 1.11.1.6
   2 hydrogen peroxide_H2O2 → 2 H2O_H2O + oxygen_O2  (cytosol)
   Genes: COBRAProtein227 or COBRAProtein228 or COBRAProtein229

14. Glycolate:oxygen 2-oxidoreductase
   oxygen_O2 + Glycolate → glyoxylate_C2H2O3 + hydrogen peroxide_H2O2  (cytosol)
   Genes: COBRAProtein1028

Subsystem: Glyoxylate and dicarboxylate metabolism